# Vitamin B6 metabolism - Archaeoglobus fulgidus DSM 4304
KEGG pathway afu00750
Organism: Archaeoglobus fulgidus DSM 4304 (Prokaryotes > Archaea > Methanobacteriota > Archaeoglobus)
Derived from the reference map by orthology, which does not show that the pathway is active here.
Class: Metabolism > Metabolism of cofactors and vitamins

Reactions
* D-Ribose 5-phosphate + D-Glyceraldehyde 3-phosphate + L-Glutamine => Pyridoxal phosphate. D-Ribose 5-phosphate + D-Glyceraldehyde 3-phosphate + L-Glutamine <=> Pyridoxal phosphate + L-Glutamate + 3 H2O + Orthophosphate (R10089, EC 4.3.3.6). Catalysed by pyridoxal 5'-phosphate synthase pdxS subunit: AF_0508; pyridoxal 5'-phosphate synthase pdxT subunit: AF_0509.
* O-Phospho-4-hydroxy-L-threonine => 4-Hydroxy-L-threonine. O-Phospho-4-hydroxy-L-threonine + H2O <=> 4-Hydroxy-L-threonine + Orthophosphate (R05086, EC 4.2.3.1). Catalysed by threonine synthase: AF_0551, AF_1316.

Modules complete in this genome
* Pyridoxal phosphate biosynthesis, R5P + glyceraldehyde-3P + glutamine => pyridoxal-P (M00916)
